SRR9205783.asm1 (Gibbons-Lab/2021_microbiome_course_data): Amino Acid Metabolism
Organism: an organism or community that the file does not name
31 reactions and 21 genes.
The model file names no subsystems; reactions are grouped by the subsystem or pathway that their identifiers have in BiGG, VMH, KEGG or MetaCyc, so a group may be only a fragment of its pathway.

1. 2-Acetolactate methylmutase (2ACLMM)
   (S)-2-Acetolactate → 2-Oxo-3-hydroxyisovalerate  (cytosol)
   Genes: k141_19_46

2. (R)-2,3-Dihydroxy-3-methylbutanoate:NADP+ oxidoreductase (KARA4)
   (R)-2,3-Dihydroxy-3-methylbutanoate + Nicotinamide adenine dinucleotide phosphate ⇌ 2-Oxo-3-hydroxyisovalerate + H+ + Nicotinamide adenine dinucleotide phosphate - reduced  (cytosol)
   Genes: k141_19_46

3. 2 methylbutanal dehydrogenase acid forming (2MBALDH)
   2 methylbutyraldehyde + H2O + Nicotinamide adenine dinucleotide ⇌ 2 methyl butanoic acid + 2 H+ + Nicotinamide adenine dinucleotide - reduced  (cytosol)

4. Acetolactate synthase (ACLS_b), EC 2.2.1.6
   (S)-2-Acetolactate + Thiamine diphosphate ⇌ Hydroxy ethyl Thiamin diphosphate + Pyruvate  (cytosol)
   Genes: k141_19_49

5. O3-Acetyl-L-serine acetate-lyase (adding hydrogen sulfide) (ACSERHS)
   O-Acetyl-L-serine + Reduced thioredoxin + Thiosulfate → Acetate + L-Cysteine + Sulfite + Oxidized thioredoxin + H+  (cytosol)
   Genes: k141_6_7

6. Aspartate transaminase (ASPTA4)
   2-Oxoglutarate + L-Cysteine → L-Glutamate + Mercaptopyruvate  (cytosol)
   Genes: k141_109_12

7. L-alanine dehydrogenase (ALAD_L), EC 1.4.1.1
   L-Alanine + H2O + Nicotinamide adenine dinucleotide → H+ + Nicotinamide adenine dinucleotide - reduced + Ammonium + Pyruvate  (cytosol)
   Genes: k141_7_43

8. Aspartate-semialdehyde dehydrogenase (ASAD_1)
   4-Phospho-L-aspartate + Nicotinamide adenine dinucleotide phosphate - reduced + H+ ⇌ L-Aspartate 4-semialdehyde + Nicotinamide adenine dinucleotide phosphate + Phosphate  (cytosol)
   Genes: k141_38_140

9. Carboxyspermidine dehydrogenase (CSPMDDH), EC 1.5.1.43
   L-Aspartate 4-semialdehyde + H+ + Nicotinamide adenine dinucleotide phosphate - reduced + Putrescine → Carboxyspermidine + H2O + Nicotinamide adenine dinucleotide phosphate  (cytosol)
   Genes: k141_130_59

10. Carboxynorspermidine decarboxylase (CSPMDDC), EC 4.1.1.96
   Carboxyspermidine + H+ → CO2 + Spermidine  (cytosol)
   Genes: k141_37_33

11. Carbamoyl-phosphate synthase (glutamine-hydrolysing) (CBPS_1)
   2 ATP + L-Glutamine + H2O + Bicarbonate → 2 ADP + Carbamoyl phosphate + L-Glutamate + 2 H+ + Phosphate  (cytosol)
   Genes: k141_126_21 and k141_126_22

12. 3-deoxy-D-arabino-heptulosonate 7-phosphate synthetase (DDPA_1)
   D-Erythrose 4-phosphate + H2O + Phosphoenolpyruvate → 2-Dehydro-3-deoxy-D-arabino-heptonate 7-phosphate + Phosphate  (cytosol)
   Genes: k141_96_38

13. Homocitrate synthase (HCITS)
   Acetyl-CoA + 2-Oxoglutarate + H2O + 2 H+ → Coenzyme A + 2 Hydroxybutane 1 2 4 tricarboxylate C7H7O7  (cytosol)
   Genes: k141_34_2 or k141_34_5

14. 3-isopropylmalate dehydrogenase (IPMD_1)
   3-Carboxy-2-hydroxy-4-methylpentanoate + Nicotinamide adenine dinucleotide → (2S)-2-isopropyl-3-oxosuccinate + H+ + Nicotinamide adenine dinucleotide - reduced  (cytosol)
   Genes: k141_34_6

15. (2S)-2-isopropyl-3-oxosuccinate decarboxylation (spontaneous) (IPMD2)
   (2S)-2-isopropyl-3-oxosuccinate + H+ → 4-Methyl-2-oxopentanoate + CO2  (cytosol)

16. L-Aspartate 2-oxoglutarate aminotransferase (LASP2OA)
   L-Arogenate + Oxaloacetate ⇌ L-Aspartate + Prephenate + H+  (cytosol)
   Genes: k141_126_11

17. Argininosuccinate synthase, reversible (ARGSS2)
   L-Aspartate + ATP + L-Citrulline → AMP + N(omega)-(L-Arginino)succinate + Diphosphate + H+  (cytosol)
   Genes: k141_16_36

18. LL-diaminopimelate aminotransferase (LDAPAT), EC 2.6.1.83
   LL-2,6-Diaminoheptanedioate + 2-Oxoglutarate → L-Glutamate + H2O + H+ + 2,3,4,5-Tetrahydrodipicolinate  (cytosol)
   Genes: k141_126_11

19. L-Histidinol NAD oxidoreductase (LHISO)
   L-Histidinol + Nicotinamide adenine dinucleotide → H+ + L-Histidinal + Nicotinamide adenine dinucleotide - reduced  (cytosol)
   Genes: k141_62_63

20. L-Histidinal NAD oxidoreductase (LHIST)
   H2O + L-Histidinal + Nicotinamide adenine dinucleotide → 2 H+ + L-Histidine + Nicotinamide adenine dinucleotide - reduced  (cytosol)
   Genes: k141_62_63

21. Phosphoribosyl-ATP pyrophosphatase (PRATPP_1)
   H2O + 1-(5-Phosphoribosyl)-ATP → Diphosphate + 1-(5-Phosphoribosyl)-AMP + H+  (cytosol)
   Genes: k141_46_124

22. 2 oxobutanoyl coa phosphotransacetylation (PTAILE)
   2-Methylbutanoyl-CoA + Phosphate → 2 methylbutanoyl p + Coenzyme A  (cytosol)
   Genes: k141_38_194

23. 2 methylbutanoyl p acyl kinase (ACKILE)
   2 methylbutanoyl p + ADP → 2 methyl butanoic acid + ATP  (cytosol)
   Genes: k141_38_195

24. Isovaleryl coa phosphotransacetylation (PTALEU)
   Isovaleryl-CoA + Phosphate → Coenzyme A + Isovaleryl phosphate  (cytosol)
   Genes: k141_38_194

25. Isovaleryl p acyl kinase (ACKLEU)
   ADP + Isovaleryl phosphate → 3 methylbutanoic acid + ATP  (cytosol)
   Genes: k141_38_195

26. Isobutyryl phosphotransacetylase (PTAVAL)
   Isobutyryl-CoA + Phosphate → Coenzyme A + Isobutyryl phosphate  (cytosol)
   Genes: k141_38_194

27. Isobutyryl p acyl kinase (ACKVAL)
   ADP + Isobutyryl phosphate → 2 methylpropanoic acid + ATP  (cytosol)
   Genes: k141_38_195

28. 2 methylpropanoic acid transport H symport (2MPAt6)
   2 methylpropanoic acid [cytosol] + H+ [cytosol] ⇌ 2 methylpropanoic acid [extracellular space] + H+ [extracellular space]

29. Phospho-threonine phosphatase (PTHRP)
   H2O + L-Threonine O-3-phosphate ⇌ Phosphate + L-Threonine  (cytosol)

30. Shikimate kinase (SHKK_1)
   ATP + Shikimate → ADP + Shikimate 5-phosphate + H+  (cytosol)
   Genes: k141_122_67

31. Phosphoserine:homoserine phosphotransferase (STPT1)
   L-Homoserine + O-Phospho-L-serine → O-Phospho-L-homoserine + L-Serine  (cytosol)

Genes: k141_19_46, k141_38_195, k141_19_49, k141_6_7, k141_7_43, k141_16_36, k141_38_140, k141_109_12, k141_126_21, k141_126_22, k141_37_33, k141_130_59, k141_96_38, k141_34_2, k141_34_5, k141_34_6, k141_126_11, k141_62_63, k141_46_124, k141_38_194, k141_122_67